Biosynthesis of unsaturated fatty acids in Saccharomyces cerevisiae S288C
Subsystem of The Consensus Genome-Scale Metabolic Model of Yeast (hongzhonglu/digital_cell_course), a genome-scale metabolic model of Saccharomyces cerevisiae S288C. It holds 7 reactions and 3 genes.

1. elongase II or III (3-oxoicosanoyl-CoA) (r_2157), EC 2.3.1.199
   malonyl-CoA + H+ + stearoyl-CoA => carbon dioxide + coenzyme A + 3-oxoicosanoyl-CoA  (endoplasmic reticulum membrane)
   Genes: ELO2 [YCR034W] or ELO3 [YLR372W]
   Evidence: PMID 22345606

2. elongase II or III (3-oxodocosanoyl-CoA) (r_2158), EC 2.3.1.199
   malonyl-CoA + H+ + icosanoyl-CoA => carbon dioxide + coenzyme A + 3-oxodocosanoyl-CoA  (endoplasmic reticulum membrane)
   Genes: ELO2 [YCR034W] or ELO3 [YLR372W]
   Evidence: PMID 22345606

3. elongase II or III (3-oxotetracosanoyl-CoA) (r_2159), EC 2.3.1.199
   malonyl-CoA + H+ + docosanoyl-CoA => carbon dioxide + coenzyme A + 3-oxotetracosanoyl-CoA  (endoplasmic reticulum membrane)
   Genes: ELO2 [YCR034W] or ELO3 [YLR372W]
   Evidence: PMID 22345606

4. elongase III (3-oxohexacosanoyl-CoA) (r_2160), EC 2.3.1.199
   malonyl-CoA + H+ + tetracosanoyl-CoA => carbon dioxide + coenzyme A + 3-oxohexacosanoyl-CoA  (endoplasmic reticulum membrane)
   Genes: ELO3 [YLR372W]
   Evidence: PMID 22345606

5. palmitoyl-CoA desaturase (n-C16:0CoA -> n-C16:1CoA), ER membrane (r_2182), EC 1.14.19.1
   H+ + palmitoyl-CoA + oxygen + NADH => 2 H2O + palmitoleoyl-CoA(4-) + NAD  (endoplasmic reticulum membrane)
   Genes: OLE1 [YGL055W]
   Evidence: PMID 22345606

6. stearoyl-CoA desaturase (n-C18:0CoA -> n-C18:1CoA), ER membrane (r_2183), EC 1.14.19.1
   H+ + stearoyl-CoA + oxygen + NADH => 2 H2O + NAD + oleoyl-CoA  (endoplasmic reticulum membrane)
   Genes: OLE1 [YGL055W]
   Evidence: PMID 22345606

7. palmitoyl-CoA hydrolase (r_4583), EC 3.1.2.-, 3.1.2.2
   H2O + trans-2,cis-9-octadecadienoyl-CoA => coenzyme A + H+ + (9Z,12Z)-octadecadienoate  (cytoplasm)
   Note: metabolites observed in metabolomics data (PR #156)

Genes: ELO2, ELO3, OLE1